Metabolic pathways - Methylobacterium organophilum (part 1 of 8)
KEGG pathway mog01100
Organism: Methylobacterium organophilum (Prokaryotes > Bacteria > Alphaproteobacteria > Methylobacterium)
Genes are placed on KEGG's reference pathway by orthology. The organism may not use every step.
Class: Pathway map

Fatty acid biosynthesis, elongation (module M00083, complete in this genome):
Step 1: Acetyl-[acyl-carrier protein] + Malonyl-[acyl-carrier protein] <=> Acetoacetyl-[acp]. Acetyl-[acyl-carrier protein] + Malonyl-[acyl-carrier protein] <=> Acetoacetyl-[acp] + CO2 + Acyl-carrier protein (R04355, EC 2.3.1.179, 2.3.1.41). Catalysed by 3-oxoacyl-[acyl-carrier-protein] synthase I: fabB (MMB17_17970); 3-oxoacyl-[acyl-carrier-protein] synthase II: MMB17_03275, MMB17_03280, fabF (MMB17_24610).
Step 2: Acetoacetyl-[acp] <=> (3R)-3-Hydroxybutanoyl-[acyl-carrier protein]. (3R)-3-Hydroxybutanoyl-[acyl-carrier protein] + NADP+ <=> Acetoacetyl-[acp] + NADPH + H+ (R04533, EC 1.1.1.100). Catalysed by 3-oxoacyl-[acyl-carrier protein] reductase: MMB17_03270, MMB17_12365, MMB17_23760, fabG (MMB17_24620).
Step 3: (3R)-3-Hydroxybutanoyl-[acyl-carrier protein] <=> But-2-enoyl-[acyl-carrier protein]. (3R)-3-Hydroxybutanoyl-[acyl-carrier protein] <=> But-2-enoyl-[acyl-carrier protein] + H2O (R04428, EC 4.2.1.59). Catalysed by 3-hydroxyacyl-[acyl-carrier protein] dehydratase / trans-2-decenoyl-[acyl-carrier protein] isomerase: fabA (MMB17_17965); 3-hydroxyacyl-[acyl-carrier-protein] dehydratase: MMB17_03285, fabZ (MMB17_24595).
Step 4: But-2-enoyl-[acyl-carrier protein] <=> Butyryl-[acp]. Butyryl-[acp] + NAD+ <=> But-2-enoyl-[acyl-carrier protein] + NADH + H+ (R04429, EC 1.3.1.9). Catalysed by enoyl-[acyl-carrier protein] reductase I: fabI (MMB17_16800), fabI (MMB17_17975). Alternatively: Butyryl-[acp] + NADP+ <=> But-2-enoyl-[acyl-carrier protein] + NADPH + H+ (R04430, EC 1.3.1.10). Catalysed by enoyl-[acyl-carrier protein] reductase I: fabI.
Step 5: Butyryl-[acp] + Malonyl-[acyl-carrier protein] <=> 3-Oxohexanoyl-[acp]. Butyryl-[acp] + Malonyl-[acyl-carrier protein] <=> 3-Oxohexanoyl-[acp] + CO2 + Acyl-carrier protein (R04952, EC 2.3.1.179, 2.3.1.41). Catalysed by 3-oxoacyl-[acyl-carrier-protein] synthase I: fabB; 3-oxoacyl-[acyl-carrier-protein] synthase II: MMB17_03275, MMB17_03280, fabF.
Step 6: 3-Oxohexanoyl-[acp] <=> (3R)-3-Hydroxyhexanoyl-[acyl-carrier protein]. (3R)-3-Hydroxyhexanoyl-[acyl-carrier protein] + NADP+ <=> 3-Oxohexanoyl-[acp] + NADPH + H+ (R04953, EC 1.1.1.100). Catalysed by 3-oxoacyl-[acyl-carrier protein] reductase: MMB17_03270, MMB17_12365, MMB17_23760, fabG.
Step 7: (3R)-3-Hydroxyhexanoyl-[acyl-carrier protein] <=> trans-Hex-2-enoyl-[acp]. (3R)-3-Hydroxyhexanoyl-[acyl-carrier protein] <=> trans-Hex-2-enoyl-[acp] + H2O (R04954, EC 4.2.1.59). Catalysed by 3-hydroxyacyl-[acyl-carrier protein] dehydratase / trans-2-decenoyl-[acyl-carrier protein] isomerase: fabA; 3-hydroxyacyl-[acyl-carrier-protein] dehydratase: MMB17_03285, fabZ.
Step 8: trans-Hex-2-enoyl-[acp] <=> Hexanoyl-[acp]. Hexanoyl-[acp] + NAD+ <=> trans-Hex-2-enoyl-[acp] + NADH + H+ (R04955, EC 1.3.1.9). Catalysed by enoyl-[acyl-carrier protein] reductase I: fabI. Alternatively: Hexanoyl-[acp] + NADP+ <=> trans-Hex-2-enoyl-[acp] + NADPH + H+ (R04956, EC 1.3.1.10). Catalysed by enoyl-[acyl-carrier protein] reductase I: fabI.
Step 9: Hexanoyl-[acp] + Malonyl-[acyl-carrier protein] <=> 3-Oxooctanoyl-[acp]. Hexanoyl-[acp] + Malonyl-[acyl-carrier protein] <=> 3-Oxooctanoyl-[acp] + CO2 + Acyl-carrier protein (R04957, EC 2.3.1.179, 2.3.1.41). Catalysed by 3-oxoacyl-[acyl-carrier-protein] synthase I: fabB; 3-oxoacyl-[acyl-carrier-protein] synthase II: MMB17_03275, MMB17_03280, fabF.
Step 10: 3-Oxooctanoyl-[acp] <=> (3R)-3-Hydroxyoctanoyl-[acyl-carrier protein]. (3R)-3-Hydroxyoctanoyl-[acyl-carrier protein] + NADP+ <=> 3-Oxooctanoyl-[acp] + NADPH + H+ (R04536, EC 1.1.1.100). Catalysed by 3-oxoacyl-[acyl-carrier protein] reductase: MMB17_03270, MMB17_12365, MMB17_23760, fabG.
Step 11: (3R)-3-Hydroxyoctanoyl-[acyl-carrier protein] <=> trans-Oct-2-enoyl-[acp]. (3R)-3-Hydroxyoctanoyl-[acyl-carrier protein] <=> trans-Oct-2-enoyl-[acp] + H2O (R04537, EC 4.2.1.59). Catalysed by 3-hydroxyacyl-[acyl-carrier protein] dehydratase / trans-2-decenoyl-[acyl-carrier protein] isomerase: fabA; 3-hydroxyacyl-[acyl-carrier-protein] dehydratase: MMB17_03285, fabZ.
Step 12: trans-Oct-2-enoyl-[acp] <=> Octanoyl-[acp]. Octanoyl-[acp] + NAD+ <=> trans-Oct-2-enoyl-[acp] + NADH + H+ (R04958, EC 1.3.1.9). Catalysed by enoyl-[acyl-carrier protein] reductase I: fabI. Alternatively: Octanoyl-[acp] + NADP+ <=> trans-Oct-2-enoyl-[acp] + NADPH + H+ (R04959, EC 1.3.1.10). Catalysed by enoyl-[acyl-carrier protein] reductase I: fabI.
Step 13: Octanoyl-[acp] + Malonyl-[acyl-carrier protein] <=> 3-Oxodecanoyl-[acp]. Octanoyl-[acp] + Malonyl-[acyl-carrier protein] <=> 3-Oxodecanoyl-[acp] + CO2 + Acyl-carrier protein (R04960, EC 2.3.1.179, 2.3.1.41). Catalysed by 3-oxoacyl-[acyl-carrier-protein] synthase I: fabB; 3-oxoacyl-[acyl-carrier-protein] synthase II: MMB17_03275, MMB17_03280, fabF.
Step 14: 3-Oxodecanoyl-[acp] <=> (3R)-3-Hydroxydecanoyl-[acyl-carrier protein]. (3R)-3-Hydroxydecanoyl-[acyl-carrier protein] + NADP+ <=> 3-Oxodecanoyl-[acp] + NADPH (R04534, EC 1.1.1.100). Catalysed by 3-oxoacyl-[acyl-carrier protein] reductase: MMB17_03270, MMB17_12365, MMB17_23760, fabG.
Step 15: (3R)-3-Hydroxydecanoyl-[acyl-carrier protein] <=> trans-Dec-2-enoyl-[acp]. (3R)-3-Hydroxydecanoyl-[acyl-carrier protein] <=> trans-Dec-2-enoyl-[acp] + H2O (R04535, EC 4.2.1.59). Catalysed by 3-hydroxyacyl-[acyl-carrier protein] dehydratase / trans-2-decenoyl-[acyl-carrier protein] isomerase: fabA; 3-hydroxyacyl-[acyl-carrier-protein] dehydratase: MMB17_03285, fabZ.
Step 16: trans-Dec-2-enoyl-[acp] <=> Decanoyl-[acp]. Decanoyl-[acp] + NAD+ <=> trans-Dec-2-enoyl-[acp] + NADH + H+ (R04961, EC 1.3.1.9). Catalysed by enoyl-[acyl-carrier protein] reductase I: fabI. Alternatively: Decanoyl-[acp] + NADP+ <=> trans-Dec-2-enoyl-[acp] + NADPH + H+ (R04962, EC 1.3.1.10). Catalysed by enoyl-[acyl-carrier protein] reductase I: fabI.
Step 17: Decanoyl-[acp] + Malonyl-[acyl-carrier protein] <=> 3-Oxododecanoyl-[acp]. Decanoyl-[acp] + Malonyl-[acyl-carrier protein] <=> 3-Oxododecanoyl-[acp] + CO2 + Acyl-carrier protein (R04963, EC 2.3.1.179, 2.3.1.41). Catalysed by 3-oxoacyl-[acyl-carrier-protein] synthase I: fabB; 3-oxoacyl-[acyl-carrier-protein] synthase II: MMB17_03275, MMB17_03280, fabF.
Step 18: 3-Oxododecanoyl-[acp] <=> (3R)-3-Hydroxydodecanoyl-[acyl-carrier protein]. (3R)-3-Hydroxydodecanoyl-[acyl-carrier protein] + NADP+ <=> 3-Oxododecanoyl-[acp] + NADPH + H+ (R04964, EC 1.1.1.100). Catalysed by 3-oxoacyl-[acyl-carrier protein] reductase: MMB17_03270, MMB17_12365, MMB17_23760, fabG.
Step 19: (3R)-3-Hydroxydodecanoyl-[acyl-carrier protein] <=> trans-Dodec-2-enoyl-[acp]. (3R)-3-Hydroxydodecanoyl-[acyl-carrier protein] <=> trans-Dodec-2-enoyl-[acp] + H2O (R04965, EC 4.2.1.59). Catalysed by 3-hydroxyacyl-[acyl-carrier protein] dehydratase / trans-2-decenoyl-[acyl-carrier protein] isomerase: fabA; 3-hydroxyacyl-[acyl-carrier-protein] dehydratase: MMB17_03285, fabZ.
Step 20: trans-Dodec-2-enoyl-[acp] <=> Dodecanoyl-[acyl-carrier protein]. Dodecanoyl-[acyl-carrier protein] + NAD+ <=> trans-Dodec-2-enoyl-[acp] + NADH + H+ (R04724, EC 1.3.1.9). Catalysed by enoyl-[acyl-carrier protein] reductase I: fabI. Alternatively: Dodecanoyl-[acyl-carrier protein] + NADP+ <=> trans-Dodec-2-enoyl-[acp] + NADPH + H+ (R04725, EC 1.3.1.10). Catalysed by enoyl-[acyl-carrier protein] reductase I: fabI.
Step 21: Dodecanoyl-[acyl-carrier protein] + Malonyl-[acyl-carrier protein] <=> 3-Oxotetradecanoyl-[acp]. Dodecanoyl-[acyl-carrier protein] + Malonyl-[acyl-carrier protein] <=> 3-Oxotetradecanoyl-[acp] + CO2 + Acyl-carrier protein (R04726, EC 2.3.1.179, 2.3.1.41). Catalysed by 3-oxoacyl-[acyl-carrier-protein] synthase I: fabB; 3-oxoacyl-[acyl-carrier-protein] synthase II: MMB17_03275, MMB17_03280, fabF.
Step 22: 3-Oxotetradecanoyl-[acp] <=> (3R)-3-Hydroxytetradecanoyl-[acyl-carrier protein]. (3R)-3-Hydroxytetradecanoyl-[acyl-carrier protein] + NADP+ <=> 3-Oxotetradecanoyl-[acp] + NADPH + H+ (R04566, EC 1.1.1.100). Catalysed by 3-oxoacyl-[acyl-carrier protein] reductase: MMB17_03270, MMB17_12365, MMB17_23760, fabG.
Step 23: (3R)-3-Hydroxytetradecanoyl-[acyl-carrier protein] <=> trans-Tetradec-2-enoyl-[acp]. (3R)-3-Hydroxytetradecanoyl-[acyl-carrier protein] <=> trans-Tetradec-2-enoyl-[acp] + H2O (R04568, EC 4.2.1.59). Catalysed by 3-hydroxyacyl-[acyl-carrier protein] dehydratase / trans-2-decenoyl-[acyl-carrier protein] isomerase: fabA; 3-hydroxyacyl-[acyl-carrier-protein] dehydratase: MMB17_03285, fabZ.
Step 24: trans-Tetradec-2-enoyl-[acp] <=> Tetradecanoyl-[acp]. Tetradecanoyl-[acp] + NAD+ <=> trans-Tetradec-2-enoyl-[acp] + NADH + H+ (R04966, EC 1.3.1.9). Catalysed by enoyl-[acyl-carrier protein] reductase I: fabI. Alternatively: Tetradecanoyl-[acp] + NADP+ <=> trans-Tetradec-2-enoyl-[acp] + NADPH + H+ (R04967, EC 1.3.1.10). Catalysed by enoyl-[acyl-carrier protein] reductase I: fabI.
Step 25: Tetradecanoyl-[acp] + Malonyl-[acyl-carrier protein] <=> 3-Oxohexadecanoyl-[acp]. Tetradecanoyl-[acp] + Malonyl-[acyl-carrier protein] <=> 3-Oxohexadecanoyl-[acp] + CO2 + Acyl-carrier protein (R04968, EC 2.3.1.179, 2.3.1.41). Catalysed by 3-oxoacyl-[acyl-carrier-protein] synthase I: fabB; 3-oxoacyl-[acyl-carrier-protein] synthase II: MMB17_03275, MMB17_03280, fabF.
Step 26: 3-Oxohexadecanoyl-[acp] <=> (3R)-3-Hydroxypalmitoyl-[acyl-carrier protein]. (3R)-3-Hydroxypalmitoyl-[acyl-carrier protein] + NADP+ <=> 3-Oxohexadecanoyl-[acp] + NADPH + H+ (R04543, EC 1.1.1.100). Catalysed by 3-oxoacyl-[acyl-carrier protein] reductase: MMB17_03270, MMB17_12365, MMB17_23760, fabG.
Step 27: (3R)-3-Hydroxypalmitoyl-[acyl-carrier protein] <=> trans-Hexadec-2-enoyl-[acp]. (3R)-3-Hydroxypalmitoyl-[acyl-carrier protein] <=> trans-Hexadec-2-enoyl-[acp] + H2O (R04544, EC 4.2.1.59). Catalysed by 3-hydroxyacyl-[acyl-carrier protein] dehydratase / trans-2-decenoyl-[acyl-carrier protein] isomerase: fabA; 3-hydroxyacyl-[acyl-carrier-protein] dehydratase: MMB17_03285, fabZ.
Step 28: trans-Hexadec-2-enoyl-[acp] <=> Hexadecanoyl-[acp]. Hexadecanoyl-[acp] + NAD+ <=> trans-Hexadec-2-enoyl-[acp] + NADH + H+ (R04969, EC 1.3.1.9). Catalysed by enoyl-[acyl-carrier protein] reductase I: fabI. Alternatively: Hexadecanoyl-[acp] + NADP+ <=> trans-Hexadec-2-enoyl-[acp] + NADPH + H+ (R04970, EC 1.3.1.10). Catalysed by enoyl-[acyl-carrier protein] reductase I: fabI.

Citrate cycle (TCA cycle, Krebs cycle) (module M00009, complete in this genome):
Step 1: Acetyl-CoA + Oxaloacetate <=> Citrate. Citrate + CoA <=> Acetyl-CoA + H2O + Oxaloacetate (R00351, EC 2.3.3.1). Catalysed by citrate synthase: gltA (MMB17_10260).
Step 2: Citrate <=> Isocitrate. Citrate <=> cis-Aconitate + H2O (R01325, EC 4.2.1.3). Catalysed by aconitate hydratase: acnA (MMB17_16470). Then: Isocitrate <=> cis-Aconitate + H2O (R01900, EC 4.2.1.3). Catalysed by aconitate hydratase: acnA. Alternatively: Citrate <=> Isocitrate (R01324, EC 4.2.1.3). Catalysed by aconitate hydratase: acnA.
Step 3: Isocitrate <=> 2-Oxoglutarate. Isocitrate + NADP+ <=> Oxalosuccinate + NADPH + H+ (R01899, EC 1.1.1.42). Catalysed by isocitrate dehydrogenase: MMB17_24570. Then: Oxalosuccinate <=> 2-Oxoglutarate + CO2 (R00268, EC 1.1.1.42). Catalysed by isocitrate dehydrogenase: MMB17_24570. Alternatively: Isocitrate + NADP+ <=> 2-Oxoglutarate + CO2 + NADPH + H+ (R00267, EC 1.1.1.42). Catalysed by isocitrate dehydrogenase: MMB17_24570.
Step 4: 2-Oxoglutarate + Enzyme N6-(lipoyl)lysine => [Dihydrolipoyllysine-residue succinyltransferase] S-succinyldihydrolipoyllysine. 2-Oxoglutarate + Thiamin diphosphate <=> 3-Carboxy-1-hydroxypropyl-ThPP + CO2 (R00621, EC 1.2.4.2). Catalysed by 2-oxoglutarate dehydrogenase E1 component: MMB17_20300. Then: 3-Carboxy-1-hydroxypropyl-ThPP + Enzyme N6-(lipoyl)lysine <=> [Dihydrolipoyllysine-residue succinyltransferase] S-succinyldihydrolipoyllysine + Thiamin diphosphate (R03316, EC 1.2.4.2). Catalysed by 2-oxoglutarate dehydrogenase E1 component: MMB17_20300. Alternatively: 2-Oxoglutarate + Enzyme N6-(lipoyl)lysine <=> [Dihydrolipoyllysine-residue succinyltransferase] S-succinyldihydrolipoyllysine + CO2 (R01700, EC 1.2.4.2). Catalysed by 2-oxoglutarate dehydrogenase E1 component: MMB17_20300.
Step 5: [Dihydrolipoyllysine-residue succinyltransferase] S-succinyldihydrolipoyllysine => Succinyl-CoA + Enzyme N6-(dihydrolipoyl)lysine. Succinyl-CoA + Enzyme N6-(dihydrolipoyl)lysine <=> CoA + [Dihydrolipoyllysine-residue succinyltransferase] S-succinyldihydrolipoyllysine (R02570, EC 2.3.1.61). Catalysed by 2-oxoglutarate dehydrogenase E2 component (dihydrolipoamide succinyltransferase): odhB (MMB17_20295).
Step 6: Enzyme N6-(dihydrolipoyl)lysine <=> Enzyme N6-(lipoyl)lysine. Enzyme N6-(dihydrolipoyl)lysine + NAD+ <=> Enzyme N6-(lipoyl)lysine + NADH + H+ (R07618, EC 1.8.1.4). Catalysed by dihydrolipoyl dehydrogenase: MMB17_00260, lpdA (MMB17_20290), lpdA (MMB17_20420).
Step 7: Succinyl-CoA <=> Succinate. ATP + Succinate + CoA <=> ADP + Orthophosphate + Succinyl-CoA (R00405, EC 6.2.1.5). Catalysed by succinyl-CoA synthetase alpha subunit: sucD (MMB17_20305); succinyl-CoA synthetase beta subunit: sucC (MMB17_20310).
Step 8: Succinate <=> Fumarate. Quinone + Succinate <=> Hydroquinone + Fumarate (R02164, EC 1.3.5.1). Catalysed by succinate dehydrogenase flavoprotein subunit: sdhA (MMB17_19940); succinate dehydrogenase iron-sulfur subunit: MMB17_19935; succinate dehydrogenase cytochrome b subunit: sdhC (MMB17_19950); succinate dehydrogenase membrane anchor subunit: sdhD (MMB17_19945).
Step 9: Fumarate <=> (S)-Malate. (S)-Malate <=> Fumarate + H2O (R01082, EC 4.2.1.2). Catalysed by fumarate hydratase, class II: fumC (MMB17_23425).
Step 10: (S)-Malate <=> Oxaloacetate. (S)-Malate + NAD+ <=> Oxaloacetate + NADH + H+ (R00342, EC 1.1.1.37). Catalysed by malate dehydrogenase: mdh (MMB17_20315). Alternatively: (S)-Malate + Quinone <=> Oxaloacetate + Hydroquinone (R00361, EC 1.1.5.4). Catalysed by malate dehydrogenase (quinone): mqo (MMB17_06350).

Pentose phosphate pathway (Pentose phosphate cycle) (module M00004, complete in this genome):
Step 1: beta-D-Glucose 6-phosphate <=> D-Glucono-1,5-lactone 6-phosphate. beta-D-Glucose 6-phosphate + NADP+ <=> D-Glucono-1,5-lactone 6-phosphate + NADPH + H+ (R02736, EC 1.1.1.363, 1.1.1.49). Catalysed by glucose-6-phosphate 1-dehydrogenase: zwf (MMB17_10595), zwf (MMB17_23180). Alternatively: beta-D-Glucose 6-phosphate + NAD+ <=> D-Glucono-1,5-lactone 6-phosphate + NADH + H+ (R10907, EC 1.1.1.363). Catalysed by glucose-6-phosphate 1-dehydrogenase: zwf.
Step 2: D-Glucono-1,5-lactone 6-phosphate <=> 6-Phospho-D-gluconate. D-Glucono-1,5-lactone 6-phosphate + H2O <=> 6-Phospho-D-gluconate (R02035, EC 3.1.1.31). Catalysed by 6-phosphogluconolactonase: pgl (MMB17_15435).
Step 3: 6-Phospho-D-gluconate <=> D-Ribulose 5-phosphate. 6-Phospho-D-gluconate + NADP+ <=> D-Ribulose 5-phosphate + CO2 + NADPH + H+ (R01528, EC 1.1.1.44). Catalysed by 6-phosphogluconate dehydrogenase: gnd (MMB17_15440). Alternatively: 6-Phospho-D-gluconate + NAD+ <=> D-Ribulose 5-phosphate + CO2 + NADH + H+ (R10221, EC 1.1.1.343). Catalysed by 6-phosphogluconate dehydrogenase: gnd.
Step 4: D-Ribulose 5-phosphate <=> D-Xylulose 5-phosphate (R01529, EC 5.1.3.1). Catalysed by ribulose-phosphate 3-epimerase: rpe (MMB17_00185).
Step 5: From the product of step 3: D-Ribulose 5-phosphate <=> D-Ribose 5-phosphate. D-Ribose 5-phosphate <=> D-Ribulose 5-phosphate (R01056, EC 5.3.1.6). Catalysed by ribose 5-phosphate isomerase A: rpiA (MMB17_01810).
Step 6: D-Ribose 5-phosphate + D-Xylulose 5-phosphate <=> Sedoheptulose 7-phosphate + D-Glyceraldehyde 3-phosphate. Sedoheptulose 7-phosphate + D-Glyceraldehyde 3-phosphate <=> D-Ribose 5-phosphate + D-Xylulose 5-phosphate (R01641, EC 2.2.1.1). Catalysed by transketolase: tkt (MMB17_15450).
Step 7: Sedoheptulose 7-phosphate + D-Glyceraldehyde 3-phosphate <=> D-Erythrose 4-phosphate + D-Fructose 6-phosphate (R08575, EC 2.2.1.2). Catalysed by transaldolase / glucose-6-phosphate isomerase: MMB17_15445.
Step 8: D-Erythrose 4-phosphate + D-Xylulose 5-phosphate <=> D-Fructose 6-phosphate + D-Glyceraldehyde 3-phosphate. D-Fructose 6-phosphate + D-Glyceraldehyde 3-phosphate <=> D-Erythrose 4-phosphate + D-Xylulose 5-phosphate (R01067, EC 2.2.1.1). Catalysed by transketolase: tkt.
Step 9: D-Fructose 6-phosphate <=> alpha-D-Glucose 6-phosphate. alpha-D-Glucose 6-phosphate <=> D-Fructose 6-phosphate (R13199, EC 5.3.1.9). Catalysed by transaldolase / glucose-6-phosphate isomerase: MMB17_15445.
Step 10: alpha-D-Glucose 6-phosphate <=> beta-D-Glucose 6-phosphate (R02739, EC 5.3.1.9). Catalysed by transaldolase / glucose-6-phosphate isomerase: MMB17_15445.

Valine/isoleucine biosynthesis, pyruvate => valine / 2-oxobutanoate => isoleucine (module M00019, complete in this genome):
Step 1: Pyruvate <=> (S)-2-Acetolactate. (S)-2-Acetolactate + CO2 <=> 2 Pyruvate (R00226, EC 2.2.1.6). Catalysed by acetolactate synthase I/II/III large subunit: MMB17_12335, MMB17_16335; acetolactate synthase I/III small subunit: ilvN (MMB17_16350).
Step 2: (S)-2-Acetolactate <=> 3-Hydroxy-3-methyl-2-oxobutanoic acid (R05071, EC 1.1.1.86). Catalysed by ketol-acid reductoisomerase: ilvC (MMB17_16375).
Step 3: 3-Hydroxy-3-methyl-2-oxobutanoic acid => (R)-2,3-Dihydroxy-3-methylbutanoate. (R)-2,3-Dihydroxy-3-methylbutanoate + NADP+ <=> 3-Hydroxy-3-methyl-2-oxobutanoic acid + NADPH + H+ (R04440, EC 1.1.1.86). Catalysed by ketol-acid reductoisomerase: ilvC.
  Alternative to steps 2-3: (S)-2-Acetolactate => (R)-2,3-Dihydroxy-3-methylbutanoate. (R)-2,3-Dihydroxy-3-methylbutanoate + NADP+ <=> (S)-2-Acetolactate + NADPH + H+ (R04439, EC 1.1.1.86). Catalysed by ketol-acid reductoisomerase: ilvC.
Step 4: (R)-2,3-Dihydroxy-3-methylbutanoate <=> 3-Methyl-2-oxobutanoic acid. (R)-2,3-Dihydroxy-3-methylbutanoate <=> 3-Methyl-2-oxobutanoic acid + H2O (R04441, EC 4.2.1.9). Catalysed by dihydroxy-acid dehydratase: ilvD (MMB17_01180), ilvD (MMB17_04195).
Step 5: 3-Methyl-2-oxobutanoic acid <=> L-Valine. L-Valine + 2-Oxoglutarate <=> 3-Methyl-2-oxobutanoic acid + L-Glutamate (R01214, EC 2.6.1.42). Catalysed by branched-chain amino acid aminotransferase: MMB17_12325, MMB17_15875.
Step 6: New starting compound: 2-Oxobutanoate <=> (S)-2-Aceto-2-hydroxybutanoate. Pyruvate + 2-Oxobutanoate <=> (S)-2-Aceto-2-hydroxybutanoate + CO2 (R08648, EC 2.2.1.6). Catalysed by acetolactate synthase I/II/III large subunit: MMB17_12335, MMB17_16335; acetolactate synthase I/III small subunit: ilvN.
Step 7: (S)-2-Aceto-2-hydroxybutanoate <=> (R)-3-Hydroxy-3-methyl-2-oxopentanoate (R05069, EC 1.1.1.86). Catalysed by ketol-acid reductoisomerase: ilvC.
Step 8: (R)-3-Hydroxy-3-methyl-2-oxopentanoate => (R)-2,3-Dihydroxy-3-methylpentanoate. (R)-2,3-Dihydroxy-3-methylpentanoate + NADP+ <=> (R)-3-Hydroxy-3-methyl-2-oxopentanoate + NADPH + H+ (R05068, EC 1.1.1.86). Catalysed by ketol-acid reductoisomerase: ilvC.
Step 9: (R)-2,3-Dihydroxy-3-methylpentanoate <=> (S)-3-Methyl-2-oxopentanoic acid. (R)-2,3-Dihydroxy-3-methylpentanoate <=> (S)-3-Methyl-2-oxopentanoic acid + H2O (R05070, EC 4.2.1.9). Catalysed by dihydroxy-acid dehydratase: ilvD.
Step 10: (S)-3-Methyl-2-oxopentanoic acid <=> L-Isoleucine. L-Isoleucine + 2-Oxoglutarate <=> (S)-3-Methyl-2-oxopentanoic acid + L-Glutamate (R02199, EC 2.6.1.42). Catalysed by branched-chain amino acid aminotransferase: MMB17_12325, MMB17_15875.

De novo purine biosynthesis, PRPP + glutamine => IMP (module M00048, complete in this genome):
Step 1: 5-Phospho-alpha-D-ribose 1-diphosphate + L-Glutamine <=> 5-Phosphoribosylamine. 5-Phosphoribosylamine + Diphosphate + L-Glutamate <=> L-Glutamine + 5-Phospho-alpha-D-ribose 1-diphosphate + H2O (R01072, EC 2.4.2.14). Catalysed by amidophosphoribosyltransferase: purF (MMB17_10415).
Step 2: 5-Phosphoribosylamine <=> 5'-Phosphoribosylglycinamide. ATP + 5-Phosphoribosylamine + Glycine <=> ADP + Orthophosphate + 5'-Phosphoribosylglycinamide (R04144, EC 6.3.4.13). Catalysed by phosphoribosylamine---glycine ligase: purD (MMB17_01950).
Step 3: 5'-Phosphoribosylglycinamide <=> 5'-Phosphoribosyl-N-formylglycinamide. 10-Formyltetrahydrofolate + 5'-Phosphoribosylglycinamide <=> Tetrahydrofolate + 5'-Phosphoribosyl-N-formylglycinamide (R04325, EC 2.1.2.2). Catalysed by phosphoribosylglycinamide formyltransferase 1: purN (MMB17_20980).
Step 4: 5'-Phosphoribosyl-N-formylglycinamide <=> 2-(Formamido)-N1-(5'-phosphoribosyl)acetamidine. ATP + 5'-Phosphoribosyl-N-formylglycinamide + L-Glutamine + H2O <=> ADP + Orthophosphate + 2-(Formamido)-N1-(5'-phosphoribosyl)acetamidine + L-Glutamate (R04463, EC 6.3.5.3). Catalysed by phosphoribosylformylglycinamidine synthase subunit PurS: purS (MMB17_12420); phosphoribosylformylglycinamidine synthase subunit PurQ / glutaminase: purQ (MMB17_12415); phosphoribosylformylglycinamidine synthase subunit PurL: purL (MMB17_08855).
Step 5: 2-(Formamido)-N1-(5'-phosphoribosyl)acetamidine <=> Aminoimidazole ribotide. ATP + 2-(Formamido)-N1-(5'-phosphoribosyl)acetamidine <=> ADP + Orthophosphate + Aminoimidazole ribotide (R04208, EC 6.3.3.1). Catalysed by phosphoribosylformylglycinamidine cyclo-ligase: purM (MMB17_20975).
Step 6: Aminoimidazole ribotide <=> 5-Carboxyamino-1-(5-phospho-D-ribosyl)imidazole. ATP + Aminoimidazole ribotide + HCO3- <=> ADP + Orthophosphate + 5-Carboxyamino-1-(5-phospho-D-ribosyl)imidazole (R07404, EC 6.3.4.18). Catalysed by 5-(carboxyamino)imidazole ribonucleotide synthase: MMB17_02875.
Step 7: 5-Carboxyamino-1-(5-phospho-D-ribosyl)imidazole <=> 1-(5-Phospho-D-ribosyl)-5-amino-4-imidazolecarboxylate (R07405, EC 5.4.99.18). Catalysed by 5-(carboxyamino)imidazole ribonucleotide mutase: purE (MMB17_02880).
Step 8: 1-(5-Phospho-D-ribosyl)-5-amino-4-imidazolecarboxylate <=> 1-(5'-Phosphoribosyl)-5-amino-4-(N-succinocarboxamide)-imidazole. ATP + 1-(5-Phospho-D-ribosyl)-5-amino-4-imidazolecarboxylate + L-Aspartate <=> ADP + Orthophosphate + 1-(5'-Phosphoribosyl)-5-amino-4-(N-succinocarboxamide)-imidazole (R04591, EC 6.3.2.6). Catalysed by phosphoribosylaminoimidazole-succinocarboxamide synthase: MMB17_12475, MMB17_18820.
Step 9: 1-(5'-Phosphoribosyl)-5-amino-4-(N-succinocarboxamide)-imidazole <=> 1-(5'-Phosphoribosyl)-5-amino-4-imidazolecarboxamide. 1-(5'-Phosphoribosyl)-5-amino-4-(N-succinocarboxamide)-imidazole <=> Fumarate + 1-(5'-Phosphoribosyl)-5-amino-4-imidazolecarboxamide (R04559, EC 4.3.2.2). Catalysed by adenylosuccinate lyase: purB (MMB17_01050).
Step 10: 1-(5'-Phosphoribosyl)-5-amino-4-imidazolecarboxamide <=> 1-(5'-Phosphoribosyl)-5-formamido-4-imidazolecarboxamide. 10-Formyltetrahydrofolate + 1-(5'-Phosphoribosyl)-5-amino-4-imidazolecarboxamide <=> Tetrahydrofolate + 1-(5'-Phosphoribosyl)-5-formamido-4-imidazolecarboxamide (R04560, EC 2.1.2.3). Catalysed by phosphoribosylaminoimidazolecarboxamide formyltransferase / IMP cyclohydrolase: purH (MMB17_03405).
Step 11: 1-(5'-Phosphoribosyl)-5-formamido-4-imidazolecarboxamide <=> IMP. IMP + H2O <=> 1-(5'-Phosphoribosyl)-5-formamido-4-imidazolecarboxamide (R01127, EC 3.5.4.10). Catalysed by phosphoribosylaminoimidazolecarboxamide formyltransferase / IMP cyclohydrolase: purH.

Histidine biosynthesis, PRPP => histidine (module M00026, complete in this genome):
Step 1: 5-Phospho-alpha-D-ribose 1-diphosphate <=> 1-(5-Phospho-D-ribosyl)-ATP. 1-(5-Phospho-D-ribosyl)-ATP + Diphosphate <=> ATP + 5-Phospho-alpha-D-ribose 1-diphosphate (R01071, EC 2.4.2.17). Catalysed by ATP phosphoribosyltransferase: hisG (MMB17_05475); ATP phosphoribosyltransferase regulatory subunit: MMB17_05470.
Step 2: 1-(5-Phospho-D-ribosyl)-ATP <=> Phosphoribosyl-AMP. 1-(5-Phospho-D-ribosyl)-ATP + H2O <=> Phosphoribosyl-AMP + Diphosphate (R04035, EC 3.6.1.31). Catalysed by phosphoribosyl-ATP pyrophosphohydrolase: MMB17_05850, hisE (MMB17_25155).
Step 3: Phosphoribosyl-AMP <=> 5-(5-Phospho-D-ribosylaminoformimino)-1-(5-phosphoribosyl)-imidazole-4-carboxamide. Phosphoribosyl-AMP + H2O <=> 5-(5-Phospho-D-ribosylaminoformimino)-1-(5-phosphoribosyl)-imidazole-4-carboxamide (R04037, EC 3.5.4.19). Catalysed by phosphoribosyl-AMP cyclohydrolase: hisI (MMB17_03240).
Step 4: 5-(5-Phospho-D-ribosylaminoformimino)-1-(5-phosphoribosyl)-imidazole-4-carboxamide <=> N-(5'-Phospho-D-1'-ribulosylformimino)-5-amino-1-(5''-phospho-D-ribosyl)-4-imidazolecarboxamide (R04640, EC 5.3.1.16). Catalysed by phosphoribosylformimino-5-aminoimidazole carboxamide ribotide isomerase: hisA (MMB17_05860), MMB17_19995.
Step 5: N-(5'-Phospho-D-1'-ribulosylformimino)-5-amino-1-(5''-phospho-D-ribosyl)-4-imidazolecarboxamide <=> D-erythro-1-(Imidazol-4-yl)glycerol 3-phosphate. N-(5'-Phospho-D-1'-ribulosylformimino)-5-amino-1-(5''-phospho-D-ribosyl)-4-imidazolecarboxamide + L-Glutamine <=> D-erythro-1-(Imidazol-4-yl)glycerol 3-phosphate + 1-(5'-Phosphoribosyl)-5-amino-4-imidazolecarboxamide + L-Glutamate (R04558, EC 4.3.2.10). Catalysed by imidazole glycerol-phosphate synthase subunit HisF: hisF (MMB17_05855); imidazole glycerol-phosphate synthase subunit HisH: hisH (MMB17_05865).
Step 6: D-erythro-1-(Imidazol-4-yl)glycerol 3-phosphate <=> 3-(Imidazol-4-yl)-2-oxopropyl phosphate. D-erythro-1-(Imidazol-4-yl)glycerol 3-phosphate <=> 3-(Imidazol-4-yl)-2-oxopropyl phosphate + H2O (R03457, EC 4.2.1.19). Catalysed by imidazoleglycerol-phosphate dehydratase: hisB (MMB17_05875).
Step 7: 3-(Imidazol-4-yl)-2-oxopropyl phosphate <=> L-Histidinol phosphate. L-Histidinol phosphate + 2-Oxoglutarate <=> 3-(Imidazol-4-yl)-2-oxopropyl phosphate + L-Glutamate (R03243, EC 2.6.1.9). Catalysed by histidinol-phosphate aminotransferase: MMB17_02395.
Step 8: L-Histidinol phosphate <=> L-Histidinol. L-Histidinol phosphate + H2O <=> L-Histidinol + Orthophosphate (R03013, EC 3.1.3.15). Catalysed by histidinol-phosphatase: hisN (MMB17_15200).
Step 9: L-Histidinol <=> L-Histidinal. L-Histidinol + NAD+ <=> L-Histidinal + NADH + H+ (R03012, EC 1.1.1.23). Catalysed by histidinol dehydrogenase: hisD (MMB17_06890).
Step 10: L-Histidinal <=> L-Histidine. L-Histidinal + H2O + NAD+ <=> L-Histidine + NADH + H+ (R01163, EC 1.1.1.23). Catalysed by histidinol dehydrogenase: hisD.

Lysine biosynthesis, succinyl-DAP pathway, aspartate => lysine (module M00016, complete in this genome):
Step 1: L-Aspartate <=> 4-Phospho-L-aspartate. ATP + L-Aspartate <=> ADP + 4-Phospho-L-aspartate (R00480, EC 2.7.2.4). Catalysed by aspartate kinase: MMB17_21975.
Step 2: 4-Phospho-L-aspartate <=> L-Aspartate 4-semialdehyde. L-Aspartate 4-semialdehyde + Orthophosphate + NADP+ <=> 4-Phospho-L-aspartate + NADPH + H+ (R02291, EC 1.2.1.11). Catalysed by aspartate-semialdehyde dehydrogenase: MMB17_23915.
Step 3: L-Aspartate 4-semialdehyde <=> (2S,4S)-4-Hydroxy-2,3,4,5-tetrahydrodipicolinate. L-Aspartate 4-semialdehyde + Pyruvate <=> (2S,4S)-4-Hydroxy-2,3,4,5-tetrahydrodipicolinate + H2O (R10147, EC 4.3.3.7). Catalysed by 4-hydroxy-tetrahydrodipicolinate synthase: dapA (MMB17_14645).
Step 4: (2S,4S)-4-Hydroxy-2,3,4,5-tetrahydrodipicolinate <=> 2,3,4,5-Tetrahydrodipicolinate. 2,3,4,5-Tetrahydrodipicolinate + NAD+ + H2O <=> (2S,4S)-4-Hydroxy-2,3,4,5-tetrahydrodipicolinate + NADH + H+ (R04198, EC 1.17.1.8). Catalysed by 4-hydroxy-tetrahydrodipicolinate reductase: dapB (MMB17_12665). Alternatively: 2,3,4,5-Tetrahydrodipicolinate + NADP+ + H2O <=> (2S,4S)-4-Hydroxy-2,3,4,5-tetrahydrodipicolinate + NADPH + H+ (R04199, EC 1.17.1.8). Catalysed by 4-hydroxy-tetrahydrodipicolinate reductase: dapB.
Step 5: 2,3,4,5-Tetrahydrodipicolinate <=> N-Succinyl-2-L-amino-6-oxoheptanedioate. Succinyl-CoA + 2,3,4,5-Tetrahydrodipicolinate + H2O <=> CoA + N-Succinyl-2-L-amino-6-oxoheptanedioate (R04365, EC 2.3.1.117). Catalysed by 2,3,4,5-tetrahydropyridine-2,6-dicarboxylate N-succinyltransferase: dapD (MMB17_06740).
Step 6: N-Succinyl-2-L-amino-6-oxoheptanedioate <=> N-Succinyl-LL-2,6-diaminoheptanedioate. N-Succinyl-LL-2,6-diaminoheptanedioate + 2-Oxoglutarate <=> N-Succinyl-2-L-amino-6-oxoheptanedioate + L-Glutamate (R04475, EC 2.6.1.17). Catalysed by acetylornithine/N-succinyldiaminopimelate aminotransferase: MMB17_00285; N-succinyldiaminopimelate aminotransferase: MMB17_23210.
Step 7: N-Succinyl-LL-2,6-diaminoheptanedioate <=> LL-2,6-Diaminoheptanedioate. N-Succinyl-LL-2,6-diaminoheptanedioate + H2O <=> Succinate + LL-2,6-Diaminoheptanedioate (R02734, EC 3.5.1.18). Catalysed by succinyl-diaminopimelate desuccinylase: dapE (MMB17_24310).
Step 8: LL-2,6-Diaminoheptanedioate <=> meso-2,6-Diaminoheptanedioate (R02735, EC 5.1.1.7). Catalysed by diaminopimelate epimerase: dapF (MMB17_16400).
Step 9: meso-2,6-Diaminoheptanedioate <=> L-Lysine. meso-2,6-Diaminoheptanedioate <=> L-Lysine + CO2 (R00451, EC 4.1.1.20). Catalysed by diaminopimelate decarboxylase: lysA (MMB17_12000), MMB17_17730.

Formaldehyde assimilation, serine pathway (module M00346, complete in this genome):
Step 1: Glycine <=> L-Serine. 5,10-Methylenetetrahydrofolate + Glycine + H2O <=> Tetrahydrofolate + L-Serine (R00945, EC 2.1.2.1). Catalysed by glycine hydroxymethyltransferase: MMB17_21350.
Step 2: L-Serine <=> Hydroxypyruvate. L-Serine + Glyoxylate <=> Hydroxypyruvate + Glycine (R00588, EC 2.6.1.45). Catalysed by alanine-glyoxylate transaminase / serine-glyoxylate transaminase / serine-pyruvate transaminase: MMB17_01115.
Step 3: Hydroxypyruvate <=> D-Glycerate. D-Glycerate + NAD+ <=> Hydroxypyruvate + NADH + H+ (R01388, EC 1.1.1.26, 1.1.1.29). Catalysed by glyoxylate reductase: MMB17_17950; glycerate dehydrogenase: MMB17_01120.
Step 4: D-Glycerate <=> 2-Phospho-D-glycerate. D-Glycerate + ATP <=> 2-Phospho-D-glycerate + ADP (R08572, EC 2.7.1.165). Catalysed by glycerate 2-kinase: MMB17_11575.
Step 5: 2-Phospho-D-glycerate <=> Phosphoenolpyruvate. 2-Phospho-D-glycerate <=> Phosphoenolpyruvate + H2O (R00658, EC 4.2.1.11). Catalysed by enolase 1/2/3: eno (MMB17_20455).
Step 6: Phosphoenolpyruvate <=> Oxaloacetate. Orthophosphate + Oxaloacetate <=> H2O + Phosphoenolpyruvate + CO2 (R00345, EC 4.1.1.31). Catalysed by phosphoenolpyruvate carboxylase: MMB17_01145, MMB17_06405.
Step 7: Oxaloacetate <=> (S)-Malate. Reaction R00342 (mdh), as in step 10 of module M00009.
Step 8: (S)-Malate <=> L-Malyl-CoA. ATP + (S)-Malate + CoA <=> ADP + Orthophosphate + L-Malyl-CoA (R01256, EC 6.2.1.9). Catalysed by malate-CoA ligase subunit alpha: sucD (MMB17_01140); malate-CoA ligase subunit beta: MMB17_01135.
Step 9: L-Malyl-CoA <=> Glyoxylate. L-Malyl-CoA <=> Acetyl-CoA + Glyoxylate (R00473, EC 4.1.3.24). Catalysed by malyl-CoA/(S)-citramalyl-CoA lyase: MMB17_01150, MMB17_19730.
